Reactions with no subsystem in [Clostridium] sp. CAG:169 (metagenomic species pangenome msp_0357) (part 2 of 3)
Subsystem of Gut microbiome atlas model msp_0357, a genome-scale metabolic model of [Clostridium] sp. CAG:169 (metagenomic species pangenome msp_0357). It holds 464 reactions.

148. acetyl-phosphate trimethylamine:thioredoxin disulfide (rxn11678), EC 1.21.4.4
   Phosphate + 2 H+ + BET + trdrd => H2O + Acetylphosphate + (CH3)3N + trdox  (cytosol)

149. Taurodeoxycholate amidohydrolase (rxn03095), EC 3.5.1.24
   H2O + Taurodeoxycholate <=> Taurine + Deoxycholate  (cytosol)

150. D-Glucose-6-phosphate ketol-isomerase (rxn00558), EC 5.3.1.9
   D-glucose-6-phosphate <=> D-fructose-6-phosphate  (cytosol)

151. Pyrophosphate:D-fructose-6-phosphate 1-phosphotransferase (rxn00551), EC 2.7.1.90
   PPi + D-fructose-6-phosphate => Phosphate + H+ + D-fructose-1,6-bisphosphate  (cytosol)

152. trans-1,2-dihydrobenzene-1,2-diol:NADP+ oxidoreductase (rxn00585), EC 1.3.1.20
   NADP + trans-1,2-Dihydrobenzene-1,2-diol => NADPH + H+ + Catechol  (cytosol)

153. Glycerophosphodiester glycerophosphohydrolase (rxn00622), EC 3.1.4.46
   H2O + Glycerophosphodiester => Alcohol + Glycerol-3-phosphate  (cytosol)

154. G3POA_BS (rxn05269), EC 2.3.1.15
   Glycerol-3-phosphate + 0.1 Palmitoyl-CoA + 0.03 strcoa + 0.03 Myristoyl-CoA + 0.07 fa11coa + 0.17 fa12coa + 0.01 fa1coa + 0.2 fa3coa + 0.34 fa4coa + 0.05 fa6coa <=> CoA + 0.01 1ag3p_BS  (cytosol)

155. glycerol-3-phosphate O-acyltransferase (rxn10410), EC 2.3.1.15
   Glycerol-3-phosphate + 0.1 Palmitoyl-CoA + 0.03 strcoa + 0.03 Myristoyl-CoA + 0.07 Iso-C17:0 CoA + 0.17 Anteiso-C17:0 CoA + 0.01 Iso-C14:0 CoA + 0.2 Iso-C15:0 CoA + 0.34 Anteiso-C15:0 CoA + 0.05 Iso-C16:0 CoA <=> CoA + 0.01 1ag3p_BS  (cytosol)

156. glycerol-3-phosphate acyltransferase (C12:0) (rxn08546), EC 2.3.1.15
   Glycerol-3-phosphate + Dodecanoyl-ACP => ACP + 1-dodecanoyl-sn-glycerol 3-phosphate  (cytosol)

157. 1-tetradec-7-enoyl-sn-glycerol 3-phosphate O-acyltransferase (n-C14:1) (rxn08085), EC 2.3.1.51
   Tetradecenoyl-ACP + 1-tetradec-7-enoyl-sn-glycerol 3-phosphate <=> ACP + 1,2-ditetradec-7-enoyl-sn-glycerol 3-phosphate  (cytosol)

158. 1-octadec-7-enoyl-sn-glycerol 3-phosphate O-acyltransferase (n-C18:1) (rxn08089), EC 2.3.1.51
   Octadecenoyl-ACP + 1-octadec-11-enoyl-sn-glycerol 3-phosphate <=> ACP + 1,2-dioctadec-11-enoyl-sn-glycerol 3-phosphate  (cytosol)

159. glycerol-3-phosphate acyltransferase (C14:1) (rxn08548), EC 2.3.1.15
   Glycerol-3-phosphate + Tetradecenoyl-ACP <=> ACP + 1-tetradec-7-enoyl-sn-glycerol 3-phosphate  (cytosol)

160. glycerol-3-phosphate acyltransferase (C18:1) (rxn08552), EC 2.3.1.15
   Glycerol-3-phosphate + Octadecenoyl-ACP <=> ACP + 1-octadec-11-enoyl-sn-glycerol 3-phosphate  (cytosol)

161. Lysophospholipase L1 (2-acylglycerophosphotidate, n-C18:1) (periplasm) (rxn08802), EC 3.1.1.5
   H2O + 1-octadec-11-enoyl-sn-glycerol 3-phosphate => H+ + Glycerol-3-phosphate + octadecenoate  (cytosol)

162. glycerol-3-phosphate acyltransferase (C14:0) (rxn08547), EC 2.3.1.15
   Glycerol-3-phosphate + Myristoyl-ACP => ACP + 1-tetradecanoyl-sn-glycerol 3-phosphate  (cytosol)

163. 1-tetradecanoyl-sn-glycerol 3-phosphate O-acyltransferase (n-C14:0) (rxn08084), EC 2.3.1.51
   Myristoyl-ACP + 1-tetradecanoyl-sn-glycerol 3-phosphate => ACP + 1,2-ditetradecanoyl-sn-glycerol 3-phosphate  (cytosol)

164. Phosphatidate phosphatase (n-C14:0) (rxn09063), EC 3.1.3.4
   H2O + 1,2-ditetradecanoyl-sn-glycerol 3-phosphate => Phosphate + H+ + 1,2-Diacyl-sn-glycerol ditetradecanoyl  (cytosol)

165. diacylglycerol kinase (n-C14:0) (rxn08295), EC 2.7.1.107
   ATP + 1,2-Diacyl-sn-glycerol ditetradecanoyl => ADP + 1,2-ditetradecanoyl-sn-glycerol 3-phosphate  (cytosol)

166. Lysophospholipase L1 (2-acylglycerophosphotidate, n-C14:0) (periplasm) (rxn08797), EC 3.1.1.5
   H2O + 1-tetradecanoyl-sn-glycerol 3-phosphate => H+ + Glycerol-3-phosphate + Myristic acid  (cytosol)

167. glycerol-3-phosphate acyltransferase (C16:0) (rxn08549), EC 2.3.1.15
   Glycerol-3-phosphate + Palmitoyl-ACP => ACP + 1-hexadecanoyl-sn-glycerol 3-phosphate  (cytosol)

168. 1-hexadecanoyl-sn-glycerol 3-phosphate O-acyltransferase (n-C16:0) (rxn08086), EC 2.3.1.51
   Palmitoyl-ACP + 1-hexadecanoyl-sn-glycerol 3-phosphate => ACP + 1,2-dihexadecanoyl-sn-glycerol 3-phosphate  (cytosol)

169. Phosphatidate phosphatase (n-C16:0) (rxn09065), EC 3.1.3.4
   H2O + 1,2-dihexadecanoyl-sn-glycerol 3-phosphate => Phosphate + H+ + 1,2-Diacyl-sn-glycerol dihexadecanoyl  (cytosol)

170. diacylglycerol kinase (n-C16:0) (rxn08297), EC 2.7.1.107
   ATP + 1,2-Diacyl-sn-glycerol dihexadecanoyl => ADP + 1,2-dihexadecanoyl-sn-glycerol 3-phosphate  (cytosol)

171. Lysophospholipase L1 (2-acylglycerophosphotidate, n-C16:0) (periplasm) (rxn08799), EC 3.1.1.5
   H2O + 1-hexadecanoyl-sn-glycerol 3-phosphate => H+ + Glycerol-3-phosphate + Palmitate  (cytosol)

172. glycerol-3-phosphate acyltransferase (C16:1) (rxn08550), EC 2.3.1.15
   Glycerol-3-phosphate + Hexadecenoyl-ACP => ACP + 1-hexadec-9-enoyl-sn-glycerol 3-phosphate  (cytosol)

173. 1-hexadec-7-enoyl-sn-glycerol 3-phosphate O-acyltransferase (n-C16:1) (rxn08087), EC 2.3.1.51
   Hexadecenoyl-ACP + 1-hexadec-9-enoyl-sn-glycerol 3-phosphate => ACP + 1,2-dihexadec-9-enoyl-sn-glycerol 3-phosphate  (cytosol)

174. Phosphatidate phosphatase (n-C16:1) (rxn09066), EC 3.1.3.4
   H2O + 1,2-dihexadec-9-enoyl-sn-glycerol 3-phosphate => Phosphate + H+ + 1,2-Diacyl-sn-glycerol dihexadec-9-enoyl  (cytosol)

175. diacylglycerol kinase (n-C16:1) (rxn08298), EC 2.7.1.107
   ATP + 1,2-Diacyl-sn-glycerol dihexadec-9-enoyl => ADP + 1,2-dihexadec-9-enoyl-sn-glycerol 3-phosphate  (cytosol)

176. Lysophospholipase L1 (2-acylglycerophosphotidate, n-C16:1) (periplasm) (rxn08800), EC 3.1.1.5
   H2O + 1-hexadec-9-enoyl-sn-glycerol 3-phosphate => H+ + Glycerol-3-phosphate + hexadecenoate  (cytosol)

177. glycerol-3-phosphate acyltransferase (C18:0) (rxn08551), EC 2.3.1.15
   Glycerol-3-phosphate + Octadecanoyl-ACP => ACP + 1-octadecanoyl-sn-glycerol 3-phosphate  (cytosol)

178. 1-octadecanoyl-sn-glycerol 3-phosphate O-acyltransferase (n-C18:0) (rxn08088), EC 2.3.1.51
   Octadecanoyl-ACP + 1-octadecanoyl-sn-glycerol 3-phosphate => ACP + 1,2-dioctadecanoyl-sn-glycerol 3-phosphate  (cytosol)

179. Phosphatidate phosphatase (n-C18:0) (rxn09067), EC 3.1.3.4
   H2O + 1,2-dioctadecanoyl-sn-glycerol 3-phosphate => Phosphate + H+ + 1,2-Diacyl-sn-glycerol dioctadecanoyl  (cytosol)

180. diacylglycerol kinase (n-C18:0) (rxn08299), EC 2.7.1.107
   ATP + 1,2-Diacyl-sn-glycerol dioctadecanoyl => ADP + 1,2-dioctadecanoyl-sn-glycerol 3-phosphate  (cytosol)

181. Lysophospholipase L1 (2-acylglycerophosphotidate, n-C18:0) (periplasm) (rxn08801), EC 3.1.1.5
   H2O + 1-octadecanoyl-sn-glycerol 3-phosphate => H+ + Glycerol-3-phosphate + ocdca  (cytosol)

182. palmitoyl-glycerol-3-phosphate O-acyltransferase (rxn10202), EC 2.3.1.15
   Glycerol-3-phosphate + Palmitoyl-CoA => CoA + 1-hexadecanoyl-sn-glycerol 3-phosphate  (cytosol)

183. palmitoyl-1-acylglycerol-3-phosphate O-acyltransferase (rxn10211), EC 2.3.1.51
   Palmitoyl-CoA + 1-hexadecanoyl-sn-glycerol 3-phosphate => CoA + 1,2-dihexadecanoyl-sn-glycerol 3-phosphate  (cytosol)

184. myristoyl-glycerol-3-phosphate O-acyltransferase (rxn10203), EC 2.3.1.15
   Glycerol-3-phosphate + Myristoyl-CoA => CoA + 1-tetradecanoyl-sn-glycerol 3-phosphate  (cytosol)

185. myristoyl-1-acylglycerol-3-phosphate O-acyltransferase (rxn10212), EC 2.3.1.51
   Myristoyl-CoA + 1-tetradecanoyl-sn-glycerol 3-phosphate => CoA + 1,2-ditetradecanoyl-sn-glycerol 3-phosphate  (cytosol)

186. isoheptadecanoyl-glycerol-3-phosphate O-acyltransferase (rxn10205), EC 2.3.1.15
   Glycerol-3-phosphate + fa11coa => CoA + 1-isoheptadecanoyl-sn-glycerol 3-phosphate  (cytosol)

187. isoheptadecanoyl-1-acylglycerol-3-phosphate O-acyltransferase (rxn10214), EC 2.3.1.51
   fa11coa + 1-isoheptadecanoyl-sn-glycerol 3-phosphate => CoA + 1,2-diisoheptadecanoyl-sn-glycerol 3-phosphate  (cytosol)

188. isoheptadecanoyl-phosphatidic acid phosphatase (rxn10238), EC 3.1.3.4
   H2O + 1,2-diisoheptadecanoyl-sn-glycerol 3-phosphate => Phosphate + H+ + 1,2-Diisoheptadecanoyl-sn-glycerol  (cytosol)

189. isoheptadecanoyl-Diacylglycerol kinase (rxn10253), EC 2.7.1.107
   ATP + 1,2-Diisoheptadecanoyl-sn-glycerol => ADP + 1,2-diisoheptadecanoyl-sn-glycerol 3-phosphate  (cytosol)

190. anteisoheptadecanoyl-glycerol-3-phosphate O-acyltransferase (rxn10206), EC 2.3.1.15
   Glycerol-3-phosphate + fa12coa => CoA + 1-anteisoheptadecanoyl-sn-glycerol 3-phosphate  (cytosol)

191. anteisoheptadecanoyl-1-acylglycerol-3-phosphate O-acyltransferase (rxn10215), EC 2.3.1.51
   fa12coa + 1-anteisoheptadecanoyl-sn-glycerol 3-phosphate => CoA + 1,2-dianteisoheptadecanoyl-sn-glycerol 3-phosphate  (cytosol)

192. anteisoheptadecanoyl-phosphatidic acid phosphatase (rxn10239), EC 3.1.3.4
   H2O + 1,2-dianteisoheptadecanoyl-sn-glycerol 3-phosphate => Phosphate + H+ + 1,2-Dianteisoheptadecanoyl-sn-glycerol  (cytosol)

193. anteisoheptadecanoyl-Diacylglycerol kinase (rxn10254), EC 2.7.1.107
   ATP + 1,2-Dianteisoheptadecanoyl-sn-glycerol => ADP + 1,2-dianteisoheptadecanoyl-sn-glycerol 3-phosphate  (cytosol)

194. isotetradecanoyl-glycerol-3-phosphate O-acyltransferase (rxn10207), EC 2.3.1.15
   Glycerol-3-phosphate + fa1coa => CoA + 1-isotetradecanoyl-sn-glycerol 3-phosphate  (cytosol)

195. isotetradecanoyl-1-acylglycerol-3-phosphate O-acyltransferase (rxn10216), EC 2.3.1.51
   fa1coa + 1-isotetradecanoyl-sn-glycerol 3-phosphate => CoA + 1,2-diisotetradecanoyl-sn-glycerol 3-phosphate  (cytosol)

196. isotetradecanoyl-phosphatidic acid phosphatase (rxn10240), EC 3.1.3.4
   H2O + 1,2-diisotetradecanoyl-sn-glycerol 3-phosphate => Phosphate + H+ + 1,2-Diisotetradecanoyl-sn-glycerol  (cytosol)

197. isotetradecanoyl-Diacylglycerol kinase (rxn10255), EC 2.7.1.107
   ATP + 1,2-Diisotetradecanoyl-sn-glycerol => ADP + 1,2-diisotetradecanoyl-sn-glycerol 3-phosphate  (cytosol)

198. isopentadecanoyl-glycerol-3-phosphate O-acyltransferase (rxn10208), EC 2.3.1.15
   Glycerol-3-phosphate + fa3coa => CoA + 1-isopentadecanoyl-sn-glycerol 3-phosphate  (cytosol)

199. isopentadecanoyl-1-acylglycerol-3-phosphate O-acyltransferase (rxn10217), EC 2.3.1.51
   fa3coa + 1-isopentadecanoyl-sn-glycerol 3-phosphate => CoA + 1,2-diisopentadecanoyl-sn-glycerol 3-phosphate  (cytosol)

200. isopentadecanoyl-phosphatidic acid phosphatase (rxn10241), EC 3.1.3.4
   H2O + 1,2-diisopentadecanoyl-sn-glycerol 3-phosphate => Phosphate + H+ + 1,2-Diisopentadecanoyl-sn-glycerol  (cytosol)

201. isopentadecanoyl-Diacylglycerol kinase (rxn10256), EC 2.7.1.107
   ATP + 1,2-Diisopentadecanoyl-sn-glycerol => ADP + 1,2-diisopentadecanoyl-sn-glycerol 3-phosphate  (cytosol)

202. anteisopentadecanoyl-glycerol-3-phosphate O-acyltransferase (rxn10209), EC 2.3.1.15
   Glycerol-3-phosphate + fa4coa => CoA + 1-anteisopentadecanoyl-sn-glycerol 3-phosphate  (cytosol)

203. anteisopentadecanoyl-1-acylglycerol-3-phosphate O-acyltransferase (rxn10218), EC 2.3.1.51
   fa4coa + 1-anteisopentadecanoyl-sn-glycerol 3-phosphate => CoA + 1,2-dianteisopentadecanoyl-sn-glycerol 3-phosphate  (cytosol)

204. anteisopentadecanoyl-phosphatidic acid phosphatase (rxn10242), EC 3.1.3.4
   H2O + 1,2-dianteisopentadecanoyl-sn-glycerol 3-phosphate => Phosphate + H+ + 1,2-Dianteisopentadecanoyl-sn-glycerol  (cytosol)

205. anteisopentadecanoyl-Diacylglycerol kinase (rxn10257), EC 2.7.1.107
   ATP + 1,2-Dianteisopentadecanoyl-sn-glycerol => ADP + 1,2-dianteisopentadecanoyl-sn-glycerol 3-phosphate  (cytosol)

206. isohexadecanoyl-glycerol-3-phosphate O-acyltransferase (rxn10210), EC 2.3.1.15
   Glycerol-3-phosphate + fa6coa => CoA + 1-isohexadecanoyl-sn-glycerol 3-phosphate  (cytosol)

207. isohexadecanoyl-1-acylglycerol-3-phosphate O-acyltransferase (rxn10219), EC 2.3.1.51
   fa6coa + 1-isohexadecanoyl-sn-glycerol 3-phosphate => CoA + 1,2-diisohexadecanoyl-sn-glycerol 3-phosphate  (cytosol)

208. isohexadecanoyl-phosphatidic acid phosphatase (rxn10243), EC 3.1.3.4
   H2O + 1,2-diisohexadecanoyl-sn-glycerol 3-phosphate => Phosphate + H+ + 1,2-Diisohexadecanoyl-sn-glycerol  (cytosol)

209. isohexadecanoyl-Diacylglycerol kinase (rxn10258), EC 2.7.1.107
   ATP + 1,2-Diisohexadecanoyl-sn-glycerol => ADP + 1,2-diisohexadecanoyl-sn-glycerol 3-phosphate  (cytosol)

210. fatty-acid-CoA ligase (octadecanoate transport via vectoral Co-A coupling) (rxn08454), EC 6.2.1.3
   ATP + CoA + H+ + ocdca => PPi + AMP + strcoa  (cytosol)

211. stearoyl-1-acylglycerol-3-phosphate O-acyltransferase (rxn10213), EC 2.3.1.51
   strcoa + 1-octadecanoyl-sn-glycerol 3-phosphate => CoA + 1,2-dioctadecanoyl-sn-glycerol 3-phosphate  (cytosol)

212. fatty-acid-CoA ligase (hexadecenoate transport via vectoral Co-A coupling) (rxn08453), EC 6.2.1.3
   ATP + CoA + H+ + hexadecenoate => PPi + AMP + Hexadecenoyl-CoA  (cytosol)

213. fatty-acid-CoA ligase (octadecenoate transport via vectoral Co-A coupling) (rxn08455), EC 6.2.1.3
   ATP + CoA + H+ + octadecenoate => PPi + AMP + Octadecenoyl-CoA  (cytosol)

214. Lysophospholipase L1 (2-acylglycerophosphotidate, n-C14:1) (periplasm) (rxn08798), EC 3.1.1.5
   H2O + 1-tetradec-7-enoyl-sn-glycerol 3-phosphate => H+ + Glycerol-3-phosphate + tetradecenoate  (cytosol)

215. fatty-acid-CoA ligase (tetradecenoate transport via vectoral Co-A coupling) (rxn08451), EC 6.2.1.3
   ATP + CoA + H+ + tetradecenoate => PPi + AMP + Tetradecenoyl-CoA  (cytosol)

216. Phosphatidate phosphatase (n-C18:1) (rxn09068), EC 3.1.3.4
   H2O + 1,2-dioctadec-11-enoyl-sn-glycerol 3-phosphate => Phosphate + H+ + 1,2-Diacyl-sn-glycerol dioctadec-11-enoyl  (cytosol)

217. diacylglycerol kinase (n-C18:1) (rxn08300), EC 2.7.1.107
   ATP + 1,2-Diacyl-sn-glycerol dioctadec-11-enoyl => ADP + 1,2-dioctadec-11-enoyl-sn-glycerol 3-phosphate  (cytosol)

218. Phosphatidate phosphatase (n-C14:1) (rxn09064), EC 3.1.3.4
   H2O + 1,2-ditetradec-7-enoyl-sn-glycerol 3-phosphate => Phosphate + H+ + 1,2-Diacyl-sn-glycerol ditetradec-7-enoyl  (cytosol)

219. diacylglycerol kinase (n-C14:1) (rxn08296), EC 2.7.1.107
   ATP + 1,2-Diacyl-sn-glycerol ditetradec-7-enoyl => ADP + 1,2-ditetradec-7-enoyl-sn-glycerol 3-phosphate  (cytosol)

220. 1-tetradecanoyl-sn-glycerol 3-phosphate O-acyltransferase (n-C12:0) (rxn08083), EC 2.3.1.51
   Dodecanoyl-ACP + 1-dodecanoyl-sn-glycerol 3-phosphate => ACP + 1,2-didodecanoyl-sn-glycerol 3-phosphate  (cytosol)

221. Phosphatidate phosphatase (n-C12:0) (rxn09062), EC 3.1.3.4
   H2O + 1,2-didodecanoyl-sn-glycerol 3-phosphate => Phosphate + H+ + 1,2-Diacyl-sn-glycerol didodecanoyl  (cytosol)

222. diacylglycerol kinase (n-C12:0) (rxn08294), EC 2.7.1.107
   ATP + 1,2-Diacyl-sn-glycerol didodecanoyl => ADP + 1,2-didodecanoyl-sn-glycerol 3-phosphate  (cytosol)

223. Lysophospholipase L1 (2-acylglycerophosphotidate, n-C12:0) (periplasm) (rxn08796), EC 3.1.1.5
   H2O + 1-dodecanoyl-sn-glycerol 3-phosphate => H+ + Glycerol-3-phosphate + ddca  (cytosol)

224. fatty-acid-CoA ligase (dodecanoate transport via vectoral Co-A coupling) (rxn08449), EC 6.2.1.3
   ATP + CoA + H+ + ddca => PPi + AMP + Lauroyl-CoA  (cytosol)

225. 2-Methyl-3-oxopropanoate:NAD+ oxidoreductase (CoA-propanoylating) (rxn00671), EC 1.2.1.27
   NAD + CoA + 3-Oxo-2-methylpropanoate => NADH + CO2 + Propionyl-CoA  (cytosol)

226. Glycerone phosphate phosphohydrolase (alkaline optimum) (rxn00743), EC 3.1.3.1
   H2O + Glycerone-phosphate => Phosphate + H+ + Glycerone  (cytosol)

227. sn-Glycero-3-phospho-1-inositol glycerophosphohydrolase (rxn00889), EC 3.1.4.44, 3.1.4.46
   H2O + sn-glycero-3-Phospho-1-inositol => Glycerol-3-phosphate + L-Inositol  (cytosol)

228. S-(5-deoxy-D-ribos-5-yl)-L-homocysteine homocysteine-lyase (rxn00955), EC 4.4.1.21
   H2O + S-Ribosylhomocysteine => D-Ribose + Homocysteine  (cytosol)

229. N-D-ribosylpurine ribohydrolase (rxn01683), EC 3.2.2.1
   H2O + Nebularine <=> D-Ribose + Purine  (cytosol)

230. Purine nucleoside:orthophosphate ribosyltransferase (rxn01684), EC 2.4.2.1
   Phosphate + H+ + Nebularine <=> Purine + Ribose 1-phosphate  (cytosol)

231. Pyrimidine-nucleoside:orthophosphate alpha-D-ribosyltransferase (rxn01650), EC 2.4.2.2
   Phosphate + N-D-Ribosylpyrimidine <=> Pyrimidine + Ribose 1-phosphate  (cytosol)

232. Lactose 6-phosphate galactohydrolase (rxn01228), EC 3.2.1.23
   H2O + Lactose-6-phosphate => Phosphate + H+ + LACT  (cytosol)

233. Lactose galactohydrolase (rxn00816), EC 3.2.1.108, 3.2.1.23
   H2O + LACT => D-Glucose + Galactose  (cytosol)

234. Amylomaltase (maltohexaose) (rxn08129), EC 2.4.1.25
   Maltose + Maltohexaose <=> D-Glucose + Maltoheptaose  (cytosol)

235. Glucokinase (rxn09502), EC 2.7.1.2
   ATP + D-Glucose => ADP + beta-D-Glucose 6-phosphate  (cytosol)

236. beta-glucosidase (methyl-alpha-D-glucoside) (rxn09978), EC 3.2.1.21
   H2O + alpha-Methyl-D-glucoside <=> D-Glucose + Methanol  (cytosol)

237. beta-glucosidase (rxn09979), EC 3.2.1.21
   H2O + beta-Methylglucoside <=> D-Glucose + Methanol  (cytosol)

238. Hydorogen-peroxide:hydrogen-peroxide oxidoreductase (rxn00427), EC 1.11.1.6, 1.11.1.7
   H2O2 + Methanol => 2 H2O + Formaldehyde  (cytosol)

239. aldose-1-epimerase (rxn08582), EC 5.1.3.3
   beta D-Galactose <=> Galactose  (cytosol)

240. butanoate:NAD+ delta2-oxidoreductase (rxn01237), EC 1.3.1.31
   NADH + H+ + 2-Butenoate => NAD + Butyrate  (cytosol)

241. 3-Hydroxy-2-methylpropanoate:NAD+ oxidoreductase (rxn01480), EC 1.1.1.31, 1.1.1.35
   NADH + H+ + 3-Oxo-2-methylpropanoate => NAD + 3-Hydroxyisobutyrate  (cytosol)

242. ATP:streptomycin 3''-adenylyltransferase (rxn01594), EC 2.7.7.47
   ATP + Streptomycin => PPi + 3''-Adenylylstreptomycin  (cytosol)

243. Shikimate:NADP+ 5-oxidoreductase (rxn01741), EC 1.1.1.25
   NADPH + H+ + 5-Dehydroshikimate => NADP + Shikimate  (cytosol)

244. Allantoin amidohydrolase (rxn01748), EC 3.5.2.5
   H2O + Allantoin => H+ + Allantoate  (cytosol)

245. Hydorogen-peroxide:hydrogen-peroxide oxidoreductase (rxn01932), EC 1.11.1.6
   3 O2 + 2 3-Hydroxyanthranilate => 3 H2O2 + Cinnavalininate  (cytosol)

246. 2-Acyl-sn-glycero-3-phosphocholine acylhydrolase (rxn01982), EC 3.1.1.5
   H2O + 3-Lysolecithin => Carboxylic acid + H+ + Glycerophosphocholine  (cytosol)

247. (R)-10-Hydroxystearate 10-hydro-lyase (rxn02023), EC 4.2.1.53
   H2O + Oleate => (R)-10-Hydroxystearate  (cytosol)

248. dTDPglucose 4-epimerase (rxn02138), EC 5.1.3.2
   dTDPglucose <=> dTDP-galactose  (cytosol)

249. 3'-Ribonucleotide phosphohydrolase (rxn02195), EC 3.1.3.6
   H2O + 3'-Ribonucleotide => Phosphate + H+ + Ribonucleoside  (cytosol)

250. 2,5-Dihydroxypyridine:oxygen 5,6-oxidoreductase (rxn02293), EC 1.13.11.9
   H2O + O2 + 2,5-Dihydroxypyridine => Formate + 2 H+ + Maleamate  (cytosol)

251. Formyl-L-methionyl peptide amidohydrolase (rxn06947), EC 3.5.1.88
   H2O + Formyl-L-methionyl peptide <=> Formate + H+ + Methionyl peptide  (cytosol)

252. Nucleoside-2',3'-cyclic-phosphate 2'-nucleotidohydrolase (rxn02453), EC 3.1.4.37
   H2O + 2',3'-Cyclic nucleotide => Nucleoside 2'-phosphate  (cytosol)

253. Nucleoside-2',3'-cyclic-phosphate 3'-nucleotidohydrolase (rxn02454), EC 3.1.4.16
   H2O + 2',3'-Cyclic nucleotide => Nucleoside 3'-phosphate  (cytosol)

254. Galactosylglycerol galactohydrolase (rxn02581), EC 3.2.1.23
   H2O + Galactosylglycerol => Glycerol + Galactose  (cytosol)

255. (S,S)-Butane-2,3-diol:NAD+ oxidoreductase (rxn02632), EC 1.1.1.76
   NAD + (S,S)-2,3-Butanediol <=> NADH + H+ + (S)-Acetoin  (cytosol)

256. N-Acetylmuramoyl-Ala amidohydrolase (rxn02875), EC 3.5.1.28
   H2O + N-Acetylmuramoyl-Ala <=> L-Alanine + N-Acetyl-D-muramoate  (cytosol)

257. N-Acetylmuramoyl-Ala amidohydrolase (rxn14346), EC 3.5.1.28
   H2O + N-Acetylmuramoyl-Ala <=> L-Alanine + N-Acetylmuramate  (cytosol)

258. Trihexosylceramide N-acetylhexosaminohydrolase (rxn02922), EC 3.2.1.52
   H2O + Globoside => N-Acetyl-D-chondrosamine + Trihexosylceramide  (cytosol)

259. 3-Phospho-D-erythronate hydro-lyase (rxn02936), EC 4.2.1.11
   3-Phospho-D-erythronate <=> H2O + Phosphoenol-4-deoxy-3-tetrulosonate  (cytosol)

260. 1-(1-Alkenyl)-sn-glycero-3-phosphocholine acylhydrolase (rxn03102), EC 3.1.1.5
   H2O + 1-Alkenylglycerophosphocholine => H+ + Glycerophosphocholine + Alkenate  (cytosol)

261. UDPgalactose:beta-D-galactosyl-1,4-N-acetyl-D-glucosamine (rxn03123), EC 2.4.1.87
   UDP-galactose + N-Acetyllactosamine <=> UDP + alpha-D-Galactosyl-1,3-beta-D-galactosyl-1,4-N-acetyl-D-glucosamine  (cytosol)

262. UDPgalactose:beta-D-galactosyl-beta-1,4-N-acetyl-D-glucosaminyl- (rxn03158), EC 2.4.1.87
   UDP-galactose + beta-D-Galactosyl-beta-1,4-N-acetyl-D-glucosaminylglycopeptide <=> UDP + alpha-D-Galactosyl-1,3-D-galactosylbeta-1,4-N-acetyglucosaminyl- glycopeptide  (cytosol)

263. ATP:L-methione S-adenosyltransferase (rxn03264), EC 2.5.1.6
   H2O + ATP + Selenomethionine <=> Phosphate + PPi + Se-Adenosylselenomethionine  (cytosol)

264. rxn03282, EC 1.1.1.1
   NAD + 5beta-Cholestane-3alpha,7alpha,26-triol <=> NADH + H+ + 3alpha,7alpha-Dihydroxy-5beta-cholestan-26-al  (cytosol)

265. Bilirubin beta-diglucuronide glucuronosohydrolase (rxn03387), EC 3.2.1.31
   2 H2O + 4 H+ + Bilirubin-bisglucuronoside => 2 Glucuronate + D-Urobilinogen  (cytosol)

266. Bilirubin beta-diglucuronide glucuronosohydrolase (rxn11641), EC 1.-.-.-, 3.2.1.31
   2 H2O + 6 H+ + Bilirubin-bisglucuronoside + Donor <=> 2 Glucuronate + D-Urobilinogen + Oxidized donor  (cytosol)

267. Undecaprenyl-diphospho-N-acetylmuramoyl-(N-acetylglucosamine)- (rxn03409), EC 6.3.1.2
   ATP + NH3 + Undecaprenyl-diphospho-N-acetylmuramoyl--N-acetylglucosamine-L-ala-D-glu-meso-2-6-diaminopimeloyl-D-ala-D-ala => ADP + Phosphate + H+ + Undecaprenyl-diphospho-N-acetylmuramoyl-(N-acetylglucosamine)-L-alanyl-D-glutaminyl-meso-2,6-diaminopimeloyl-D-alanyl-D-alanine  (cytosol)

268. Gal-beta1->3GalNAc-beta1->4Gal-beta1->4Glc-beta1->1'Cer (rxn03462), EC 3.2.1.23
   H2O + GA1 => Galactose + GA2  (cytosol)

269. beta-D-Galactosyl-1,4-beta-D-glucosylceramide (rxn02495), EC 3.2.1.52
   H2O + GA2 => N-Acetyl-D-chondrosamine + LacCer  (cytosol)

270. Acylneuraminyl hydrolase (rxn03465), EC 3.2.1.18
   H2O + GQ1 => Neu5Ac + GT1b  (cytosol)

271. rxn03467, EC 3.2.1.18
   H2O + GT1b => Neu5Ac + GD1b  (cytosol)

272. rxn03548, EC 1.1.1.1
   trans-3-Chloro-2-propene-1-ol => 2 H+ + 3-Chloroallyl aldehyde  (cytosol)

273. rxn03549, EC 1.1.1.1
   cis-3-Chloro-2-propene-1-ol => 2 H+ + 3-Chloroallyl aldehyde  (cytosol)

274. trans-hexaprenyltranstransferase (rxn03891), EC 2.5.1.30
   Isopentenyldiphosphate + all-trans-Hexaprenyl diphosphate => PPi + all-trans-Heptaprenyl diphosphate  (cytosol)

275. rxn12008, EC 2.5.1.-
   Isopentenyldiphosphate + all-trans-Heptaprenyl diphosphate => PPi + Farnesylfarnesylgeraniol  (cytosol)

276. (E)-octaprenyl-diphosphate:isopentenyl-diphosphate (rxn05028), EC 2.5.1.11
   Isopentenyldiphosphate + Farnesylfarnesylgeraniol => PPi + Solanesyl diphosphate  (cytosol)

277. (E)-nonaprenyl-diphosphate:isopentenyl-diphosphatenonaprenyltranstransferase (rxn14012), EC 2.5.1.-
   Isopentenyldiphosphate + Solanesyl diphosphate => PPi + all trans Decaprenyl diphosphate  (cytosol)

278. di-trans,poly-cis-decaprenyl-diphosphate:isopentenyl-diphosphate (rxn05030), EC 2.5.1.31
   Isopentenyldiphosphate + all trans Decaprenyl diphosphate => PPi + Bactoprenyl diphosphate  (cytosol)

279. murein polymerizing transglycosylase 2 (three linked units) (rxn08958)
   Undecaprenyl-diphospho-N-acetylmuramoyl--N-acetylglucosamine-L-ala-D-glu-meso-2-6-diaminopimeloyl-D-ala-D-ala + two linked disacharide pentapeptide murein units (uncrosslinked, middle of chain) <=> Bactoprenyl diphosphate + three linked disacharide pentapeptide murein units (uncrosslinked, middle of chain)  (cytosol)

280. murein crosslinking transpeptidase 1A:(A2pm->D-ala) (periplasm) (rxn08889)
   three linked disacharide pentapeptide murein units (uncrosslinked, middle of chain) <=> 2 D-Alanine + three disacharide linked murein units (pentapeptide crosslinked tetrapeptide (A2pm->D-ala) tetrapeptide corsslinked tetrapeptide (A2pm->D-ala)) (middle of chain)  (cytosol)

281. murein D,D-carboxypeptidase (murein5px4p) (periplasm) (rxn08890), EC 3.4.16.4
   H2O + two disacharide linked murein units, pentapeptide crosslinked tetrapeptide (A2pm->D-ala) (middle of chain) <=> D-Alanine + two disacharide linked murein units, tetrapeptide corsslinked tetrapeptide (A2pm->D-ala) (middle of chain)  (cytosol)

282. murein D,D-carboxypeptidase (murein5px4px4p) (periplasm) (rxn08891), EC 3.4.16.4
   H2O + three disacharide linked murein units (pentapeptide crosslinked tetrapeptide (A2pm->D-ala) tetrapeptide corsslinked tetrapeptide (A2pm->D-ala)) (middle of chain) <=> D-Alanine + three disacharide linked murein units (tetrapeptide crosslinked tetrapeptide (A2pm->D-ala) & tetrapeptide corsslinked tetrapeptide (A2pm->D-ala)) (middle of chain)  (cytosol)

283. murein D,D-carboxypeptidase (murein5p5p) (periplasm) (rxn08892), EC 3.4.16.4
   H2O + two linked disacharide pentapeptide murein units (uncrosslinked, middle of chain) <=> D-Alanine + two linked disacharide pentapeptide and tetrapeptide murein units (uncrosslinked, middle of chain)  (cytosol)

284. murein D,D-carboxypeptidase (murein5p4p) (periplasm) (rxn08893), EC 3.4.16.4
   H2O + two linked disacharide pentapeptide and tetrapeptide murein units (uncrosslinked, middle of chain) <=> D-Alanine + two linked disacharide tetrapeptide murein units (uncrosslinked, middle of chain)  (cytosol)

285. murein D,D-carboxypeptidase (murein5p3p) (periplasm) (rxn08894), EC 3.4.16.4
   H2O + two linked disacharide pentapeptide and tripeptide murein units (uncrosslinked, middle of chain) <=> D-Alanine + two linked disacharide tetrapeptide and tripeptide murein units (uncrosslinked, middle of chain)  (cytosol)

286. murein L,D-carboxypeptidase (murein4p3p) (periplasm) (rxn08929), EC 3.4.17.13
   H2O + two linked disacharide tetrapeptide and tripeptide murein units (uncrosslinked, middle of chain) <=> D-Alanine + two linked disacharide tripeptide murein units (uncrosslinked, middle of chain)  (cytosol)

287. murein D,D-endopeptidase (murein5px4p) (periplasm) (rxn08897)
   H2O + two disacharide linked murein units, pentapeptide crosslinked tetrapeptide (A2pm->D-ala) (middle of chain) <=> two linked disacharide pentapeptide and tetrapeptide murein units (uncrosslinked, middle of chain)  (cytosol)

288. ferreirin:NADP+ oxidoreductase (rxn04418), EC 1.3.1.45
   NADPH + H+ + Dehydroferreirin <=> NADP + Ferreirin  (cytosol)

289. 5'-ribonucleotide phosphohydrolase (rxn05050), EC 3.1.3.5
   H2O + 5'-Ribonucleotide => Phosphate + H+ + Ribonucleoside  (cytosol)

290. FACOAL140(ISO) (rxn05247), EC 6.2.1.3
   ATP + CoA + H+ + fa1 => PPi + AMP + fa1coa  (cytosol)

291. FACOAL150(anteiso) (rxn05248), EC 6.2.1.3
   ATP + CoA + H+ + fa4 => PPi + AMP + fa4coa  (cytosol)

292. FACOAL150(ISO) (rxn05249), EC 6.2.1.3
   ATP + CoA + H+ + fa3 => PPi + AMP + fa3coa  (cytosol)

293. FACOAL160(ISO) (rxn05250), EC 6.2.1.3
   ATP + CoA + H+ + fa6 => PPi + AMP + fa6coa  (cytosol)

294. FACOAL170(anteiso) (rxn05251), EC 6.2.1.3
   ATP + CoA + H+ + fa12 => PPi + AMP + fa12coa  (cytosol)

295. FACOAL170(ISO) (rxn05252), EC 6.2.1.3
   ATP + CoA + H+ + fa11 => PPi + AMP + fa11coa  (cytosol)

296. Chloride:hydrogen-peroxide oxidoreductase (rxn05762), EC 1.11.1.10
   H2O2 + 2 Cl- + 2 RH <=> 2 H2O + 2 RCl  (cytosol)

297. chloride:hydrogen-peroxide oxidoreductase (rxn13963), EC 1.11.1.10
   H2O2 + Cl- + RH <=> 2 H2O + RCl  (cytosol)

298. rxn05778, EC 1.4.1.1, 1.4.1.2, 1.4.1.3, 1.4.1.4, 1.4.1.5, 1.4.1.7, 1.4.1.8, 1.4.1.9, 1.4.1.10, 1.4.1.12, 1.4.1.15, 1.4.1.19, 1.4.1.20
   NADH + NH3 + 2-Oxo acid => H2O + NAD + alpha-Amino acid  (cytosol)

299. rxn05779, EC 1.4.1.1, 1.4.1.2, 1.4.1.3, 1.4.1.4, 1.4.1.5, 1.4.1.7, 1.4.1.8, 1.4.1.9, 1.4.1.10, 1.4.1.12, 1.4.1.15, 1.4.1.19, 1.4.1.20
   NADPH + NH3 + 2-Oxo acid => H2O + NADP + alpha-Amino acid  (cytosol)

300. (Ribonucleotide)n:(Ribonucleotide)m ligase(AMP-forming) (rxn05841), EC 6.5.1.3
   ATP + 3 H+ + RNA <=> PPi + AMP + RNA(circular)  (cytosol)

301. Acyl phosphate phosphohydrolase (rxn05854), EC 3.6.1.7
   H2O + Acyl phosphate => Phosphate + Carboxylic acid + 2 H+  (cytosol)

302. Secondary_alcohol:NAD+ oxidoreductase (rxn05872), EC 1.1.1.1
   NADH + H+ + Ketone => NAD + Secondary alcohol  (cytosol)

303. Orthophosphoric-monoester phosphohydrolase (alkaline optimum) (rxn05874), EC 3.1.3.1, 3.1.3.2
   H2O + Phosphate monoester => Phosphate + Alcohol + H+  (cytosol)

304. L-Histidinal:NAD+ oxidoreductase (rxn05934), EC 1.1.1.23
   2 NADH + H+ + L-Histidine => H2O + 2 NAD + L-Histidinal  (cytosol)

305. 2-Lysophosphatidylcholine acylhydrolase (rxn05962), EC 3.1.1.5
   2 H2O + Lecithin => 2 Carboxylic acid + 2 H+ + Glycerophosphocholine  (cytosol)

306. triacylglycerol acylhydrolase (rxn05990), EC 3.1.1.3, 3.1.1.34, 3.1.1.79
   H2O + Triglyceride => Carboxylic acid + H+ + 1,2-Diacyl-sn-glycerol  (cytosol)